One subsystem of Path2Models BMID000000141502, a genome-scale metabolic model of Escherichia coli O139:H28 (strain E24377A / ETEC): 13 reactions and 26 genes.
The model assigns no subsystems; reactions are grouped by the KEGG pathway of their KEGG reaction, so a group may be only a fragment of its pathway. Arrows are two-way because the pipeline did not curate directions.

- H2O + crotonoyl-CoA(4-) <-> (S)-3-hydroxybutanoyl-CoA(4-) in the intracellular. (S)-3-Hydroxybutanoyl-CoA hydro-lyase (EC 4.2.1.-, 4.2.1.116, 4.2.1.17, 4.2.1.55), encoded by EcE24377A_1578 or EcE24377A_2637 or EcE24377A_4365 or MetaCyc_GH7P_1560_MONOMER or MetaCyc_GH7P_1566_MONOMER or MetaCyc_GH7P_4751_MONOMER.
- H(+) + acetoacetyl-CoA(4-) + NADPH <-> (S)-3-hydroxybutanoyl-CoA(4-) + NADP(+) in the intracellular. (S)-3-Hydroxybutanoyl-CoA:NADP+ oxidoreductase (EC 1.1.1.157, 1.1.1.35), encoded by EcE24377A_1580 or EcE24377A_1667 or EcE24377A_2637 or EcE24377A_4365.
- CoA + acetoacetyl-CoA(4-) <-> 2 acetyl-CoA(4-) in the intracellular. Acetyl-CoA:acetyl-CoA C-acetyltransferase (EC 2.3.1.16, 2.3.1.9), encoded by EcE24377A_1668 or EcE24377A_3166.
- CoA + 3-oxoadipyl-CoA(5-) <-> acetyl-CoA(4-) + succinyl-CoA(5-) in the intracellular. Succinyl-CoA:acetyl-CoA C-acyltransferase (EC 2.3.1.-, 2.3.1.16, 2.3.1.174), encoded by EcE24377A_1582 or EcE24377A_2638 or EcE24377A_4364.
- H(+) + NADH(2-) + acetyl-CoA(4-) <-> CoA + acetaldehyde + NAD(+) in the intracellular. acetaldehyde:NAD+ oxidoreductase (CoA-acetylating) (EC 1.2.1.10), encoded by EcE24377A_0375 or EcE24377A_1389 or EcE24377A_2732 or MetaCyc_GH7P_1560_MONOMER or MetaCyc_GH7P_4063_MONOMER or MetaCyc_GH7P_373_MONOMER.
- pyruvate + acetaldehyde <-> 4-hydroxy-2-oxopentanoate in the intracellular. 4-hydroxy-2-oxopentanoate pyruvate-lyase (acetaldehyde-forming) (EC 4.1.3.39), encoded by EcE24377A_0376 or MetaCyc_GH7P_374_MONOMER.
- H2O + 2-Hydroxy-2,4-pentadienoate <-> 4-hydroxy-2-oxopentanoate in the intracellular. R02601 (EC 4.2.1.-, 4.2.1.80), encoded by EcE24377A_0374 or MetaCyc_GH7P_372_MONOMER.
- H(+) + NADH(2-) + benzene + dioxygen <-> cis-1,2-dihydrobenzene-1,2-diol + NAD(+) in the intracellular. benzene,NADH:oxygene 1,2-oxidoreductase (EC 1.14.12.3), encoded by EcE24377A_2825 or EcE24377A_2827.
- H(+) + 3-carboxy-cis,cis-muconate(3-) <-> 2-(carboxylatomethyl)-5-oxo-2,5-dihydro-2-furoate(2-) in the intracellular. 2-Carboxy-2,5-dihydro-5-oxofuran-2-acetate lyase (decyclizing) (EC 5.5.1.2), no gene assigned.
- H(+) + 2-(carboxylatomethyl)-5-oxo-2,5-dihydro-2-furoate(2-) <-> CO(2) + 5-oxo-4,5-dihydro-2-furylacetate in the intracellular. 4-Carboxymuconolactone carboxy-lyase (EC 4.1.1.44), encoded by MetaCyc_GH7P_1961_MONOMER.
- H2O + 5-oxo-4,5-dihydro-2-furylacetate <-> H(+) + 3-oxoadipate in the intracellular. 4-carboxymethylbut-3-en-4-olide enol-lactonohydrolase (EC 3.1.1.24), no gene assigned.
- 2 H(+) + 3-carboxy-cis,cis-muconate(3-) <-> 3,4-dihydroxybenzoate + dioxygen in the intracellular. Protocatechuate:oxygen 3,4-oxidoreductase (decyclizing) (EC 1.13.11.3), no gene assigned.
- (3E)-2-oxohex-3-enedioate <-> (3E)-2-oxohex-3-enedioate in the intracellular. R03966 (EC 5.3.2.-, 5.3.2.6), encoded by EcE24377A_1642.

Subsystem: Benzoate degradation